Fatty acid oxidation in Staphylococcus aureus subsp aureus CIG547
Subsystem of AGORA2 Staphylococcus aureus subsp aureus CIG547, a genome-scale metabolic model of Staphylococcus aureus subsp aureus CIG547, version 2.01. It holds 9 reactions and 8 genes.

reaction | equation | compartment | EC | gene rule | PMID
ACACT2r: acetyl-CoA C-acyltransferase (butanoyl-CoA) (r) | Acetyl-CoA + Butanoyl-CoA <=> 3-Oxohexanoyl-CoA + CoA | cytosol | 2.3.1.16 | (DH50_RS08255 or DH50_RS10345 or DH50_RS09185) or (DH50_RS10345 or DH50_RS09185) | -
ACACT3r: acetyl-CoA C-acyltransferase (hexanoyl-CoA) (r) | Acetyl-CoA + Hexanoyl-CoA (n-C6:0CoA) <=> 3-Oxooctanoyl-CoA + CoA | cytosol | 2.3.1.16 | DH50_RS08255 or DH50_RS10345 or DH50_RS09185 | -
ACACT4r: acetyl-CoA C-acyltransferase (octanoyl-CoA) (r) | Acetyl-CoA + Octanoyl-CoA (n-C8:0CoA) <=> 3-Oxodecanoyl-CoA + CoA | cytosol | 2.3.1.16 | DH50_RS09185 or DH50_RS08255 or DH50_RS10345 | -
ACACT5r: acetyl-CoA C-acyltransferase (decanoyl-CoA) (r) | Acetyl-CoA + Decanoyl-CoA (n-C10:0CoA) <=> 3-Oxododecanoyl-CoA + CoA | cytosol | 2.3.1.16 | DH50_RS08255 or DH50_RS10345 or DH50_RS09185 | -
ACACT6r: acetyl-CoA C-acyltransferase (dodecanoyl-CoA) (r) | Acetyl-CoA + Dodecanoyl-CoA (n-C12:0CoA) <=> 3-Oxotetradecanoyl-CoA + CoA | cytosol | 2.3.1.16 | DH50_RS08255 or DH50_RS10345 or DH50_RS09185 | -
ACACT7r: acetyl-CoA C-acyltransferase (tetradecanoyl-CoA) (r) | Acetyl-CoA + Tetradecanoyl-CoA (n-C14:0CoA) <=> 3-oxopalmitoyl-CoA(4-) + CoA | cytosol | 2.3.1.16 | DH50_RS10345 or DH50_RS08255 or DH50_RS09185 | -
ACCOAC: Acetyl Coenzyme A Carboxylase | Acetyl-CoA + ATP + Bicarbonate => ADP + H+ + Malonyl-CoA + phosphate | cytosol | 6.4.1.2 | DH50_RS15075 or DH50_RS15080 | -
MCOATA: Malonyl Coenzyme A-Acp Transacylase | acyl carrier protein + Malonyl-CoA <=> CoA + Malonyl-[acyl-carrier protein] | cytosol | 2.3.1.85 | DH50_RS13230 | -
ACOATA: Acetyl Coenzyme A Acp Transacylase | acyl carrier protein + Acetyl-CoA <=> Acetyl-ACP + CoA | cytosol | 2.3.1.38 | DH50_RS12030 and DH50_RS12035 | -